One subsystem of Shigella dysenteriae Sd197_GCF_000012005.1.seed (wupeng1998/PEAR), a genome-scale metabolic model of Shigella dysenteriae Sd197: 4 reactions and 5 genes.
The model file names no subsystems; reactions are grouped by the subsystem or pathway that their identifiers have in BiGG, VMH, KEGG or MetaCyc, so a group may be only a fragment of its pathway.

1. ethanolamine ammonia-lyase (acetaldehyde-forming), EC 4.3.1.7
   Aminoethanol => NH3 + Acetaldehyde  (cytosol)
   Genes: WP_000372372.1

2. sn-Glycerol-3-phosphate:NADP+ 2-oxidoreductase, EC 1.1.1.94
   NADP + Glycerol-3-phosphate <=> NADPH + H+ + Glycerone-phosphate  (cytosol)
   Genes: gpsA

3. sn-Glycerol-3-phosphate:NAD+ 2-oxidoreductase, EC 1.1.1.8, 1.1.1.94
   NAD + Glycerol-3-phosphate <=> NADH + H+ + Glycerone-phosphate  (cytosol)
   Genes: gpsA

4. sn-Glycerol-3-phosphate:(acceptor) 2-oxidoreductase, EC 1.1.5.3, 1.1.99.5
   FAD + H+ + Glycerol-3-phosphate <=> Glycerone-phosphate + FADH2  (cytosol)
   Genes: WP_001209957.1 or WP_000857263.1 or WP_000448119.1

Subsystem: Glycerophospholipid metabolism